One subsystem of EMBL GEMs Paeniclostridium sordellii CBA7122, a genome-scale metabolic model of Paeniclostridium sordellii CBA7122: 75 reactions and 90 genes.
The model file names no subsystems; reactions are grouped by the subsystem or pathway that their identifiers have in BiGG, VMH, KEGG or MetaCyc, so a group may be only a fragment of its pathway.

1. 2  hydroxymethyl phenol transport inout via proton symport
   H+ [extracellular space] + 2 Hydroxymethyl phenol [extracellular space] ⇌ H+ [cytosol] + 2 Hydroxymethyl phenol [cytosol]

2. 2 Phosphoglycolate transport inout via proton symport
   H+ [extracellular space] + 2-Phosphoglycolate [extracellular space] ⇌ 2-Phosphoglycolate [cytosol] + H+ [cytosol]

3. 5 Methylthio D ribose transport inout via proton symport
   5-Methylthio-D-ribose [extracellular space] + H+ [extracellular space] ⇌ 5-Methylthio-D-ribose [cytosol] + H+ [cytosol]

4. L arabinitol transport via passive diffusion
   L Arabinitol [extracellular space] ⇌ L Arabinitol [cytosol]

5. N-Acetyl-D-glucosamine transport via PEP:Pyr PTS
   Phosphoenolpyruvate [cytosol] + N-Acetyl-D-glucosamine [extracellular space] → N-Acetyl-D-glucosamine 6-phosphate [cytosol] + Pyruvate [cytosol]
   Genes: ATCC9714_RS13840 and WP_055331022.1 and WP_075809206.1

6. Adenosine transport in via proton symport
   Adenosine [extracellular space] + H+ [extracellular space] → Adenosine [cytosol] + H+ [cytosol]
   Genes: ATCC9714_RS09155

7. Arbutin transport via PEPPyr PTS
   Phosphoenolpyruvate [cytosol] + Arbutin [extracellular space] → Arbutin 6-phosphate [cytosol] + Pyruvate [cytosol]

8. L aspartate reversible transport via proton symport
   L-Aspartate [extracellular space] + H+ [extracellular space] ⇌ L-Aspartate [cytosol] + H+ [cytosol]
   Genes: WP_054631158.1

9. Calcium efflux  via ABC system, EC 3.6.3, 3.6.3.8
   ATP [cytosol] + Calcium [cytosol] + H2O [cytosol] → ADP [cytosol] + H+ [cytosol] + Phosphate [cytosol] + Calcium [extracellular space]
   Genes: WP_057576029.1

10. Calcium transport inout via proton antiporter
   Calcium [cytosol] + H+ [extracellular space] ⇌ H+ [cytosol] + Calcium [extracellular space]
   Genes: WP_057575835.1

11. Cadmium transport out via ABC system, EC 3.6.3.46
   ATP [cytosol] + Cadmium [cytosol] + H2O [cytosol] → ADP [cytosol] + H+ [cytosol] + Phosphate [cytosol] + Cadmium [extracellular space]
   Genes: WP_055330765.1

12. Oligo-cellulose (6) transport via ABC system
   ATP [cytosol] + H2O [cytosol] + Cellulose (n=6 repeating units) [extracellular space] → ADP [cytosol] + H+ [cytosol] + Phosphate [cytosol] + Cellulose (n=6 repeating units) [cytosol]

13. Cellobiose transport via PEP:Pyr PTS
   Phosphoenolpyruvate [cytosol] + Cellobiose [extracellular space] → Pyruvate [periplasm] + 6pgg c [cytosol]
   Genes: ATCC9714_RS10810 or (ATCC9714_RS10815 and WP_075809143.1)

14. Cobalt transport via ABC system
   ATP [cytosol] + H2O [cytosol] + Co2+ [extracellular space] → ADP [cytosol] + Co2+ [cytosol] + H+ [cytosol] + Phosphate [cytosol]
   Genes: (ATCC9714_RS16070 and WP_055330962.1) or (WP_021127567.1 and ATCC9714_RS00375 and WP_055332999.1)

15. Copper export via ATPase, EC 3.6.3.4
   ATP [cytosol] + Cu2+ [cytosol] + H2O [cytosol] → ADP [cytosol] + H+ [cytosol] + Phosphate [cytosol] + Cu2+ [extracellular space]
   Genes: WP_081010580.1

16. L cystine transport via ABC system
   ATP [cytosol] + H2O [cytosol] + L-Cystathionine [extracellular space] → ADP [cytosol] + L-Cystathionine [cytosol] + H+ [cytosol] + Phosphate [cytosol]

17. Cytidine transport in via proton symport
   Cytidine [extracellular space] + H+ [extracellular space] → Cytidine [cytosol] + H+ [cytosol]
   Genes: ATCC9714_RS09155

18. D-alanine transport via proton symport
   D-Alanine [extracellular space] + H+ [extracellular space] ⇌ D-Alanine [cytosol] + H+ [cytosol]
   Genes: WP_055331975.1 or WP_057537153.1 or WP_057575737.1

19. Dodecanoate transport via proton symport
   Dodecanoate (n-C12:0) [periplasm] + H+ [periplasm] → Dodecanoate (n-C12:0) [cytosol] + H+ [cytosol]

20. Dipeptide transport via ABC system  cgly
   ATP [cytosol] + H2O [cytosol] + Cys-Gly [extracellular space] → ADP [cytosol] + Cys-Gly [cytosol] + H+ [cytosol] + Phosphate [cytosol]
   Genes: WP_021130220.1 and WP_057537261.1 and WP_057537262.1 and WP_057537975.1

21. Iron (II) transport via ABC system
   ATP [cytosol] + H2O [cytosol] + Fe2+ [extracellular space] → ADP [cytosol] + Fe2+ [cytosol] + H+ [cytosol] + Phosphate [cytosol]
   Genes: WP_057536596.1 or WP_057575692.1 or (ATCC9714_RS01135 and WP_075809124.1)

22. Formate transport in via proton symport
   Formate [extracellular space] + H+ [extracellular space] → Formate [cytosol] + H+ [cytosol]
   Genes: WP_057542356.1

23. D-fructose transport via PEP:Pyr PTS
   Phosphoenolpyruvate [cytosol] + D-Fructose [extracellular space] → D-Fructose 1-phosphate [cytosol] + Pyruvate [cytosol]
   Genes: WP_055332047.1 or (ATCC9714_RS13840 and WP_055331022.1 and WP_055332047.1)

24. Galactitol transport via PEP:Pyr PTS
   Phosphoenolpyruvate [cytosol] + Galactitol [extracellular space] → Galactitol 1-phosphate [cytosol] + Pyruvate [cytosol]

25. D-galacturonate transport via proton symport, reversible
   D-Galacturonate [extracellular space] + H+ [extracellular space] ⇌ D-Galacturonate [cytosol] + H+ [cytosol]
   Genes: WP_057581289.1

26. D-gluconate transport via proton symport, reversible
   D-Gluconate [extracellular space] + H+ [extracellular space] ⇌ D-Gluconate [cytosol] + H+ [cytosol]
   Genes: WP_021127175.1

27. D-glucose transport via PEP:Pyr PTS
   Phosphoenolpyruvate [cytosol] + D-Glucose [extracellular space] → D-Glucose 6-phosphate [cytosol] + Pyruvate [cytosol]
   Genes: (ATCC9714_RS06220 and WP_055332788.1) or (ATCC9714_RS13840 and WP_055331022.1 and WP_055332788.1)

28. D-glucuronate transport via proton symport, reversible
   D-Glucuronate [extracellular space] + H+ [extracellular space] ⇌ D-Glucuronate [cytosol] + H+ [cytosol]
   Genes: WP_057581289.1

29. L-glutamate transport via ABC system, EC 3.6.3.21
   ATP [cytosol] + H2O [cytosol] + L-Glutamate [extracellular space] → ADP [cytosol] + L-Glutamate [cytosol] + H+ [cytosol] + Phosphate [cytosol]
   Genes: ATCC9714_RS00475 and WP_055330914.1

30. L glutamate transport via proton symport  reversible
   L-Glutamate [extracellular space] + H+ [extracellular space] ⇌ L-Glutamate [cytosol] + H+ [cytosol]
   Genes: WP_054631158.1 or WP_057537573.1

31. Na+/glutamate symport
   L-Glutamate [extracellular space] + Sodium [extracellular space] → L-Glutamate [cytosol] + Sodium [cytosol]
   Genes: WP_054631158.1 or WP_057536507.1 or WP_057537158.1

32. Glycerol 3 phosphate transport in via proton symport
   Glycerol 3-phosphate [extracellular space] + H+ [extracellular space] → Glycerol 3-phosphate [cytosol] + H+ [cytosol]
   Genes: WP_057568490.1

33. Glycine betaine transport via proton symport, reversible
   Glycine betaine [extracellular space] + H+ [extracellular space] ⇌ Glycine betaine [cytosol] + H+ [cytosol]
   Genes: WP_057540277.1

34. Glycerol transport via uniport (facilitated diffusion)
   Glycerol [extracellular space] → Glycerol [cytosol]
   Genes: WP_075809217.1

35. Hexadecanoate transport via proton symport
   H+ [periplasm] + Hexadecanoate (n-C16:0) [periplasm] → H+ [cytosol] + Hexadecanoate (n-C16:0) [cytosol]

36. Hydroquinone transport inout via proton symport
   H+ [extracellular space] + Hydroquinone [extracellular space] ⇌ H+ [cytosol] + Hydroquinone [cytosol]

37. L isoleucine reversible transport via proton symport
   H+ [extracellular space] + L-Isoleucine [extracellular space] ⇌ H+ [cytosol] + L-Isoleucine [cytosol]
   Genes: WP_057536890.1 or WP_057581504.1

38. Inositol transport in via proton symport
   H+ [extracellular space] + Myo-Inositol [extracellular space] ⇌ H+ [cytosol] + Myo-Inositol [cytosol]

39. Potassium transport via uniport (facilitated diffusion)
   Potassium [extracellular space] → Potassium [cytosol]
   Genes: WP_081012837.1

40. L leucine reversible transport via proton symport
   H+ [extracellular space] + L-Leucine [extracellular space] ⇌ H+ [cytosol] + L-Leucine [cytosol]
   Genes: WP_057536890.1 or WP_057581504.1

41. Malate HNa lactate antiporter
   L-Lactate [cytosol] + Sodium [cytosol] + 2 H+ [extracellular space] + L-Malate [extracellular space] → 2 H+ [cytosol] + L-Malate [cytosol] + L-Lactate [extracellular space] + Sodium [extracellular space]
   Genes: WP_075809185.1

42. MALTHPabc
   ATP [cytosol] + H2O [cytosol] + Maltoheptaose [extracellular space] → ADP [cytosol] + H+ [cytosol] + Maltoheptaose [cytosol] + Phosphate [cytosol]

43. MAN1P transport inout via proton symport
   H+ [extracellular space] + D-Mannose 1-phosphate [extracellular space] ⇌ H+ [cytosol] + D-Mannose 1-phosphate [cytosol]

44. D-mannose transport via PEP:Pyr PTS
   Phosphoenolpyruvate [cytosol] + D-Mannose [extracellular space] → D-Mannose 6-phosphate [cytosol] + Pyruvate [cytosol]
   Genes: ATCC9714_RS13840 and WP_055331022.1 and WP_057576025.1

45. Magnesium transport via ABC system, EC 3.6.3.2
   ATP [cytosol] + H2O [cytosol] + Magnesium [extracellular space] → ADP [cytosol] + H+ [cytosol] + Magnesium [cytosol] + Phosphate [cytosol]
   Genes: WP_055329005.1

46. Magnesium transport in/out via permease (no H+)
   Magnesium [extracellular space] → Magnesium [cytosol]
   Genes: mgtE or prdR or WP_057541903.1

47. Molybdate transport via ABC system, EC 3.6.3.29
   ATP [cytosol] + H2O [cytosol] + Molybdate [extracellular space] → ADP [cytosol] + H+ [cytosol] + Molybdate [cytosol] + Phosphate [cytosol]
   Genes: WP_055331197.1 and WP_055331198.1 and WP_055331199.1

48. Sodium proton antiporter (H:NA is 2)
   Sodium [cytosol] + 2 H+ [extracellular space] → 2 H+ [cytosol] + Sodium [extracellular space]
   Genes: WP_055331319.1 or WP_081013352.1

49. Nickel transport via ABC system, EC 3.6.3.24
   ATP [cytosol] + H2O [cytosol] + Nickel [extracellular space] → ADP [cytosol] + H+ [cytosol] + Nickel [cytosol] + Phosphate [cytosol]

50. Nitrite transport in via proton symport, reversible
   H+ [extracellular space] + Nitrite [extracellular space] ⇌ H+ [cytosol] + Nitrite [cytosol]

51. Octadecanoate transport via proton symport
   H+ [periplasm] + Octadecanoate (n-C18:0) [periplasm] → H+ [cytosol] + Octadecanoate (n-C18:0) [cytosol]

52. Octadecenoate transport via proton symport
   H+ [periplasm] + Octadecenoate (n-C18:1) [periplasm] → H+ [cytosol] + Octadecenoate (n-C18:1) [cytosol]

53. L phenylalanine reversible transport via proton symport
   H+ [extracellular space] + L-Phenylalanine [extracellular space] ⇌ H+ [cytosol] + L-Phenylalanine [cytosol]

54. Phosphate transport via ABC system, EC 3.6.3.27
   ATP [cytosol] + H2O [cytosol] + Phosphate [extracellular space] → ADP [cytosol] + H+ [cytosol] + 2 Phosphate [cytosol]
   Genes: WP_021130165.1 or (WP_021130165.1 and WP_021130166.1 and WP_021130167.1 and WP_057541752.1)

55. Phosphate transport in/out via three Na+ symporter
   3 Sodium [extracellular space] + Phosphate [extracellular space] → 3 Sodium [cytosol] + Phosphate [cytosol]
   Genes: WP_021128356.1

56. L-proline transport via ABC system
   ATP [cytosol] + H2O [cytosol] + L-Proline [extracellular space] → ADP [cytosol] + H+ [cytosol] + Phosphate [cytosol] + L-Proline [cytosol]
   Genes: WP_021129600.1 and WP_057541779.1

57. O Phospho L serine transport in via proton symport
   H+ [extracellular space] + O-Phospho-L-serine [extracellular space] ⇌ H+ [cytosol] + O-Phospho-L-serine [cytosol]

58. Raffinose transport in via proton symport
   H+ [extracellular space] + Raffinose [extracellular space] → H+ [cytosol] + Raffinose [cytosol]

59. Riboflavin transport in via proton symport
   H+ [extracellular space] + Riboflavin [extracellular space] → H+ [cytosol] + Riboflavin [cytosol]
   Genes: ATCC9714_RS15270

60. Ferredoxin:NAD oxidoreductase ( 2 protons traslocation)
   3 H+ [cytosol] + Nicotinamide adenine dinucleotide [cytosol] + Ferredoxin (reduced form 4:2) [cytosol] → Nicotinamide adenine dinucleotide - reduced [cytosol] + 2 H+ [extracellular space] + Ferredoxin (oxidized form 4:2) [cytosol]
   Genes: rsxA and rsxE and WP_055329900.1 and WP_055329904.1 and WP_075809144.1 and WP_080653483.1

61. Sulfate transport in via proton symport
   H+ [extracellular space] + Sulfate [extracellular space] → H+ [cytosol] + Sulfate [cytosol]
   Genes: WP_081013379.1

62. Spermidine transport via ABC system, EC 3.6.3.31
   ATP [cytosol] + H2O [cytosol] + Spermidine [extracellular space] → ADP [cytosol] + H+ [cytosol] + Phosphate [cytosol] + Spermidine [cytosol]
   Genes: WP_021127813.1 and WP_021127814.1 and ATCC9714_RS15960 and WP_038293330.1

63. Sulfur diffusion
   Sulfur [extracellular space] ⇌ Sulfur [cytosol]
   Genes: none (spontaneous)

64. Succinate efflux via proton symport
   H+ [cytosol] + Succinate [cytosol] → H+ [extracellular space] + Succinate [extracellular space]
   Genes: WP_057575747.1

65. Taurine transport via ABC system, EC 3.6.3.36
   ATP [cytosol] + H2O [cytosol] + Taurine [extracellular space] → ADP [cytosol] + H+ [cytosol] + Phosphate [cytosol] + Taurine [cytosol]
   Genes: WP_057537387.1 and WP_075809141.1 and WP_081012897.1

66. Thymidine transport in via proton symport
   H+ [extracellular space] + Thymidine [extracellular space] → H+ [cytosol] + Thymidine [cytosol]
   Genes: ATCC9714_RS09155

67. Thymine transport inout via proton symport
   H+ [extracellular space] + Thymine [extracellular space] ⇌ H+ [cytosol] + Thymine [cytosol]

68. L threonine reversible transport via proton symport
   H+ [extracellular space] + L-Threonine [extracellular space] ⇌ H+ [cytosol] + L-Threonine [cytosol]
   Genes: WP_021127776.1

69. Trehalose  transport via ABC system
   ATP [cytosol] + H2O [cytosol] + Trehalose [extracellular space] → ADP [cytosol] + H+ [cytosol] + Phosphate [cytosol] + Trehalose [cytosol]

70. L tryptophan reversible transport via proton symport
   H+ [extracellular space] + L-Tryptophan [extracellular space] ⇌ H+ [cytosol] + L-Tryptophan [cytosol]
   Genes: WP_055329217.1

71. Tetradecanoate transport via proton symport
   H+ [periplasm] + Tetradecanoate (n-C14:0) [periplasm] → H+ [cytosol] + Tetradecanoate (n-C14:0) [cytosol]

72. L valine reversible transport via proton symport
   H+ [extracellular space] + L-Valine [extracellular space] ⇌ H+ [cytosol] + L-Valine [cytosol]
   Genes: WP_057536890.1 or WP_057581504.1

73. Xanthine transport in via proton symport
   H+ [extracellular space] + Xanthine [extracellular space] → H+ [cytosol] + Xanthine [cytosol]
   Genes: WP_021129406.1

74. D-ribose transport via ABC system, EC 3.6.3.17
   ATP [cytosol] + H2O [cytosol] + D-Ribose [extracellular space] → ADP [cytosol] + H+ [cytosol] + Phosphate [cytosol] + D-Ribose [cytosol]
   Genes: (WP_057576387.1 and WP_075809234.1 and WP_075809235.1) or (WP_021129624.1 and rbsB and WP_055331752.1 and WP_075809235.1) or (WP_021129624.1 and rbsB and WP_057547465.1 and WP_057570017.1)

75. D ribose transport out via ABC system
   ATP [cytosol] + H2O [cytosol] + D-Ribose [cytosol] → ADP [cytosol] + H+ [cytosol] + Phosphate [cytosol] + D-Ribose [extracellular space]
   Genes: WP_021129624.1 and rbsB and WP_055331752.1 and WP_075809235.1

Genes: ATCC9714_RS13840, WP_055331022.1, WP_075809206.1, ATCC9714_RS09155, WP_054631158.1, WP_057576029.1, WP_057575835.1, WP_055330765.1, ATCC9714_RS10810, ATCC9714_RS10815, WP_075809143.1, ATCC9714_RS16070, WP_055330962.1, WP_021127567.1, ATCC9714_RS00375, WP_055332999.1, WP_081010580.1, WP_055331975.1, WP_057537153.1, WP_057575737.1, WP_021130220.1, WP_057537261.1, WP_057537262.1, WP_057537975.1, WP_057536596.1, WP_057575692.1, ATCC9714_RS01135, WP_075809124.1, WP_057542356.1, WP_055332047.1, WP_057581289.1, WP_021127175.1, ATCC9714_RS06220, WP_055332788.1, ATCC9714_RS00475, WP_055330914.1, WP_057537573.1, WP_057536507.1, WP_057537158.1, WP_057568490.1, WP_057540277.1, WP_075809217.1, WP_057536890.1, WP_057581504.1, WP_081012837.1, WP_075809185.1, WP_057576025.1, WP_055329005.1, mgtE, prdR, WP_057541903.1, WP_055331197.1, WP_055331198.1, WP_055331199.1, WP_055331319.1, WP_081013352.1, WP_021130165.1, WP_021130166.1, WP_021130167.1, WP_057541752.1, WP_021128356.1, WP_021129600.1, WP_057541779.1, WP_057576387.1, WP_075809234.1, WP_075809235.1, WP_021129624.1, rbsB, WP_055331752.1, WP_057547465.1, WP_057570017.1, ATCC9714_RS15270, rsxA, rsxE, WP_055329900.1, WP_055329904.1, WP_075809144.1, WP_080653483.1, WP_081013379.1, WP_021127813.1, WP_021127814.1, ATCC9714_RS15960, WP_038293330.1, WP_057575747.1, WP_057537387.1, WP_075809141.1, WP_081012897.1, WP_021127776.1, WP_055329217.1, WP_021129406.1

Subsystem: Transport